One subsystem of LPL_RA3 (Devlin-Moyer/macaw), a genome-scale metabolic model of Lactiplantibacillus plantarum WCFS1: 7 reactions and 10 genes.

1. 3-fumarylpyruvate fumarylhydrolase, EC 3.7.1.5, 3.7.1.20
   H2O + 3-Fumarylpyruvate <-> Pyruvate + Fumarate  (system)
   Genes: lp_0931

2. 4-hydroxyphenylacetate,NADH:oxygen oxidoreductase (3-hydroxylating), EC 1.14.14.9
   NADH + Oxygen + H+ + 4-Hydroxyphenylacetate <-> H2O + NAD+ + 3,4-Dihydroxyphenylacetate  (system)
   Genes: lp_0070

3. 3-Hydroxyphenylacetate,NADH:oxygen oxidoreductase (3-hydroxylating), EC 1.14.14.9
   NADH + Oxygen + H+ + 3-Hydroxyphenylacetate -> H2O + NAD+ + 3,4-Dihydroxyphenylacetate  (system)
   Genes: lp_0070

4. rxn02883, EC 4.2.1.-
   H2O + 2-Oxohept-3-enedioate <-> 2,4-Dihydroxyhept-2-enedioate  (system)
   Genes: lp_3666

5. 4-Hydroxyphenylethanol:NAD+ oxidoreductase, EC 1.1.1.90
   NADH + H+ + 4-Hydroxyphenylacetaldehyde -> NAD+ + 4-Hydroxyphenylethanol  (system)
   Genes: lp_3054

6. 3,4-dihydroxyphenylethyleneglycol:NAD+ oxidoreductase, EC 1.1.1.1
   NAD+ + 3,4-Dihydroxyphenylethyleneglycol <-> NADH + H+ + 3,4-Dihydroxymandelaldehyde  (system)
   Genes: lp_0082 or lp_1939 or lp_0111 or lp_3051 or lp_3662 or lp_0329

7. 2,4-dihydroxyhept-2-enedioate hydro-lyase, EC 4.2.1.-
   H2O + 2-Hydroxyhepta-2,4-dienedioate -> 2,4-Dihydroxyhept-2-enedioate  (system)
   Genes: lp_3666

Genes: lp_0931, lp_0070, lp_3666, lp_3054, lp_0082, lp_1939, lp_0111, lp_3051, lp_3662, lp_0329

Subsystem: Tyrosine metabolism